One subsystem of Methylomicrobium (SergioBordel/ModelsMethanotrophs), a genome-scale metabolic model of Methylotuvimicrobium alcaliphilum: 7 reactions and 9 genes.
The model file names no subsystems; reactions are grouped by the subsystem or pathway that their identifiers have in BiGG, VMH, KEGG or MetaCyc, so a group may be only a fragment of its pathway.

- H2O + Acetylphosphate → Phosphate + Acetate + H+ in the cytosol_0. Acetyl phosphate phosphohydrolase (EC 3.6.1.7), encoded by 6666666.308629.peg.1057 or 6666666.308629.peg.1057.
- H2O + (R)-S-Lactoylglutathione → GSH + H+ + D-Lactate in the cytosol_0. S Lactoylglutathione hydrolase (EC 3.1.2.6), encoded by 6666666.308629.peg.3012 or 6666666.308629.peg.3218.
- (R)-S-Lactoylglutathione ⇌ GSH + 2-Oxopropanal in the cytosol_0. S Lactoylglutathione methylglyoxal lyase isomerizing (EC 4.4.1.5), encoded by 6666666.308629.peg.2089 or 6666666.308629.peg.2089 or 6666666.308629.peg.2089.
- Oxaloacetate + H+ → CO2 + Pyruvate in the cytosol_0. oxaloacetate carboxy lyase pyruvate forming (EC 1.1.1.38, 1.1.1.40, 4.1.1.112), encoded by 6666666.308629.peg.575 or 6666666.308629.peg.574.
- H2O + ATP + Pyruvate → Phosphate + AMP + Phosphoenolpyruvate + 3 H+ in the cytosol_0. ATP:pyruvate,water phosphotransferase (EC 2.7.9.2), encoded by 6666666.308629.peg.1938.
- ATP + Phosphate + Pyruvate ⇌ PPi + AMP + Phosphoenolpyruvate + 2 H+ in the cytosol_0. ATP pyruvate phosphate phosphotransferase (EC 2.7.9.1), encoded by 6666666.308629.peg.1796.
- NAD + L-Malate → NADH + CO2 + Pyruvate in the cytosol_0. S malate NAD plus oxidoreductase decarboxylating (EC 1.1.1.38, 1.1.1.39), encoded by 6666666.308629.peg.1183.

Subsystem: Pyruvate metabolism